SRR9222050.asm1 (Gibbons-Lab/2021_microbiome_course_data): ATP-driven transport
Organism: an organism or community that the file does not name
12 reactions and 19 genes.
The model file names no subsystems; reactions are grouped by the subsystem or pathway that their identifiers have in BiGG, VMH, KEGG or MetaCyc, so a group may be only a fragment of its pathway.

reaction | equation | compartment | EC | gene rule | PMID
ARGabc: L-arginine transport via ABC system | L-Arginine [extracellular space] + ATP [cytosol] + H2O [cytosol] => ADP [cytosol] + L-Arginine [cytosol] + H+ [cytosol] + Phosphate [cytosol] | several | 3.6.3.21 | k141_11_34 or k141_30_80 or k141_34_65 or k141_34_66 or k141_41_116 or (k141_16_16 and k141_34_65) or (k141_16_16 and k141_27_25 and k141_34_65) | -
ASNabc: L-asparagine transport via ABC system | L-Asparagine [extracellular space] + ATP [cytosol] + H2O [cytosol] => ADP [cytosol] + L-Asparagine [cytosol] + H+ [cytosol] + Phosphate [cytosol] | several | - | k141_11_34 or k141_30_80 or k141_34_65 or k141_34_66 or k141_41_116 | -
GLYabc: Glycine transport via ABC system | ATP [cytosol] + Glycine [extracellular space] + H2O [cytosol] => ADP [cytosol] + Glycine [cytosol] + H+ [cytosol] + Phosphate [cytosol] | several | - | k141_11_34 or k141_30_80 or k141_34_65 or k141_34_66 or k141_41_116 | -
LYSabc: L-lysine transport via ABC system | ATP [cytosol] + H2O [cytosol] + L-Lysine [extracellular space] => ADP [cytosol] + H+ [cytosol] + L-Lysine [cytosol] + Phosphate [cytosol] | several | 3.6.3.21 | k141_11_34 or k141_30_80 or k141_34_65 or k141_34_66 or k141_41_116 | -
NAabc | ATP [cytosol] + H2O [cytosol] + Sodium [extracellular space] => ADP [cytosol] + H+ [cytosol] + Sodium [cytosol] + Phosphate [cytosol] | several | - | k141_18_18 or k141_30_10 or k141_41_28 | -
NO3abc | ATP [cytosol] + H2O [cytosol] + Nitrate [extracellular space] => ADP [cytosol] + H+ [cytosol] + Nitrate [cytosol] + Phosphate [cytosol] | several | - | k141_32_28 or (k141_32_28 and k141_32_29 and k141_32_30) | -
PHEabc | ATP [cytosol] + H2O [cytosol] + L-Phenylalanine [extracellular space] => ADP [cytosol] + H+ [cytosol] + L-Phenylalanine [cytosol] + Phosphate [cytosol] | several | - | k141_11_34 or k141_30_80 or k141_34_65 or k141_34_66 or k141_41_116 | -
RAFFabc: Raffinose transport via ABC system (import) | ATP [cytosol] + H2O [cytosol] + Raffinose [extracellular space] => ADP [cytosol] + H+ [cytosol] + Phosphate [cytosol] + Raffinose [cytosol] | several | - | k141_32_7 and k141_32_8 | -
SERabc: L-serine transport via ABC system | ATP [cytosol] + H2O [cytosol] + L-Serine [extracellular space] => ADP [cytosol] + H+ [cytosol] + Phosphate [cytosol] + L-Serine [cytosol] | several | - | k141_11_34 or k141_30_80 or k141_34_65 or k141_34_66 or k141_41_116 | -
THRabc: L-threonine transport via ABC system | ATP [cytosol] + H2O [cytosol] + L-Threonine [extracellular space] => ADP [cytosol] + H+ [cytosol] + Phosphate [cytosol] + L-Threonine [cytosol] | several | - | k141_11_34 or k141_30_80 or k141_34_65 or k141_34_66 or k141_41_116 or (k141_41_10 and k141_41_11 and k141_41_8 and k141_41_9) | -
TRPabc | ATP [cytosol] + H2O [cytosol] + L-Tryptophan [extracellular space] => ADP [cytosol] + H+ [cytosol] + Phosphate [cytosol] + L-Tryptophan [cytosol] | several | - | k141_11_34 or k141_30_80 or k141_34_65 or k141_34_66 or k141_41_116 | -
TYRabc | ATP [cytosol] + H2O [cytosol] + L-Tyrosine [extracellular space] => ADP [cytosol] + H+ [cytosol] + Phosphate [cytosol] + L-Tyrosine [cytosol] | several | - | k141_11_34 or k141_30_80 or k141_34_65 or k141_34_66 or k141_41_116 | -

Genes: k141_11_34, k141_30_80, k141_34_65, k141_34_66, k141_41_116, k141_16_16, k141_27_25, k141_18_18, k141_30_10, k141_41_28, k141_32_28, k141_32_29, k141_32_30, k141_32_7, k141_32_8, k141_41_10, k141_41_11, k141_41_8, k141_41_9